Model Exported from COBRA Toolbox (hongzhonglu/yeast_GEM_multi_omics_analysis): Porphyrin and chlorophyll metabolism
Organism: Saccharomyces cerevisiae S288C
12 reactions and 15 genes.

1. 5-aminolevulinate synthase
   H+ + L-glycine + succinyl-CoA => 5-aminolevulinate + CO2 + CoA  (cytoplasm)
   Genes: HEM1

2. porphobilinogen synthase
   2 5-aminolevulinate => H+ + 2 H2O + porphobilinogen  (cytoplasm)
   Genes: HEM2

3. hydroxymethylbilane synthase
   H2O + 4 porphobilinogen => 4 ammonium + preuroporphyrinogen  (cytoplasm)
   Genes: HEM3

4. uroporphyrinogen-III synthase
   preuroporphyrinogen => H2O + uroporphyrinogen III  (cytoplasm)
   Genes: HEM4

5. uroporphyrinogen decarboxylase (uroporphyrinogen III)
   4 H+ + uroporphyrinogen III => 4 CO2 + coproporphyrinogen III  (cytoplasm)
   Genes: HEM12

6. coproporphyrinogen oxidase (O2 required)
   coproporphyrinogen III + 2 H+ + oxygen => 2 CO2 + 2 H2O + protoporphyrinogen  (cytoplasm)
   Genes: HEM13

7. protoporphyrinogen oxidase
   3 oxygen + 2 protoporphyrinogen => 6 H2O + 2 protoporphyrin  (cytoplasm)
   Genes: HEM14

8. ferrochelatase
   iron(2+) + protoporphyrin => ferroheme b + 2 H+  (cytoplasm)
   Genes: HEM15

9. Heme O synthase
   farnesyl diphosphate + ferroheme b + H2O => diphosphate + heme o  (cytoplasm)
   Genes: COX10

10. heme O monooxygenase
   heme o + NADH + oxygen => H2O + heme a + NAD  (cytoplasm)
   Genes: COX15 or (ARH1 and YAH1)

11. Cytochrome c apocytochrome-c-lyase
   Cytochrome c <=> ferroheme b + Apocytochrome c  (cytoplasm)
   Genes: CYC3 or CYT2
   Note: added after new annotation (PR #142) | MetaNetX ID curated (PR #220)

12. Fe(II):NADP+ oxidoreductase
   NADPH + 2 iron(3+) <=> H+ + 2 iron(2+) + NADP(+)  (cytoplasm)
   Genes: FRE6
   Note: added after new annotation (PR #142)

Genes: HEM1, HEM13, HEM15, COX15, ARH1, YAH1, COX10, HEM3, HEM2, HEM14, HEM12, HEM4, CYC3, CYT2, FRE6